EMBL GEMs Dyadobacter fermentans DSM 18053: Purine and Pyrimidine Biosynthesis
Organism: Dyadobacter fermentans DSM 18053
23 reactions and 21 genes.
The model file names no subsystems; reactions are grouped by the subsystem or pathway that their identifiers have in BiGG, VMH, KEGG or MetaCyc, so a group may be only a fragment of its pathway.

1. Adenylosuccinate synthase (ADSS), EC 6.3.4.4
   L-Aspartate + GTP + IMP => N6-(1,2-Dicarboxyethyl)-AMP + GDP + 2 H+ + Phosphate  (cytosol)
   Genes: WP_015814021.1

2. Adenylsuccinate lyase (ADSL1r), EC 4.3.2.2
   N6-(1,2-Dicarboxyethyl)-AMP <=> AMP + Fumarate  (cytosol)
   Genes: WP_015812992.1

3. Adenylosuccinate lyase (ADSL2r), EC 4.3.2.2
   (S)-2-[5-Amino-1-(5-phospho-D-ribosyl)imidazole-4-carboxamido]succinate <=> 5-Amino-1-(5-Phospho-D-ribosyl)imidazole-4-carboxamide + Fumarate  (cytosol)
   Genes: WP_015812992.1

4. Phosphoribosylaminoimidazolecarboxamide formyltransferase (AICART), EC 2.1.2.3
   10-Formyltetrahydrofolate + 5-Amino-1-(5-Phospho-D-ribosyl)imidazole-4-carboxamide <=> 5-Formamido-1-(5-phospho-D-ribosyl)imidazole-4-carboxamide + 5,6,7,8-Tetrahydrofolate  (cytosol)
   Genes: WP_015812537.1

5. IMP cyclohydrolase (IMPC), EC 3.5.4.10
   H2O + IMP <=> 5-Formamido-1-(5-phospho-D-ribosyl)imidazole-4-carboxamide  (cytosol)
   Genes: WP_015812537.1

6. Phosphoribosylglycinamide formyltransferase (GARFT), EC 2.1.2.2
   10-Formyltetrahydrofolate + N1-(5-Phospho-D-ribosyl)glycinamide <=> N2-Formyl-N1-(5-phospho-D-ribosyl)glycinamide + H+ + 5,6,7,8-Tetrahydrofolate  (cytosol)
   Genes: WP_015811950.1

7. Phosphoribosylformylglycinamidine synthase (PRFGS), EC 6.3.5.3
   ATP + N2-Formyl-N1-(5-phospho-D-ribosyl)glycinamide + L-Glutamine + H2O => ADP + 2-(Formamido)-N1-(5-phospho-D-ribosyl)acetamidine + L-Glutamate + H+ + Phosphate  (cytosol)
   Genes: WP_012779735.1

8. Phosphoribosylaminoimidazole synthase (PRAIS), EC 6.3.3.1
   ATP + 2-(Formamido)-N1-(5-phospho-D-ribosyl)acetamidine => ADP + 5-amino-1-(5-phospho-D-ribosyl)imidazole + 2 H+ + Phosphate  (cytosol)
   Genes: WP_015813626.1

9. Aspartate carbamoyltransferase (ASPCT), EC 2.1.3.2
   L-Aspartate + Carbamoyl phosphate => N-Carbamoyl-L-aspartate + H+ + Phosphate  (cytosol)
   Genes: WP_015812124.1

10. Dihydroorotase (DHORTS), EC 3.5.2.3
   (S)-Dihydroorotate + H2O <=> N-Carbamoyl-L-aspartate + H+  (cytosol)
   Genes: WP_015813141.1 or WP_015813909.1

11. CTP synthase (glutamine) (CTPS2), EC 6.3.4.2
   ATP + L-Glutamine + H2O + UTP => ADP + CTP + L-Glutamate + 2 H+ + Phosphate  (cytosol)
   Genes: WP_015810654.1

12. Dihydoorotic acid dehydrogenase (quinone8) (DHORD2)
   (S)-Dihydroorotate + Ubiquinone-8 => Orotate + Ubiquinol-8  (cytosol)
   Genes: WP_015812648.1

13. Orotate phosphoribosyltransferase (ORPT), EC 2.4.2.10
   Orotidine 5'-phosphate + Diphosphate <=> Orotate + 5-Phospho-alpha-D-ribose 1-diphosphate  (cytosol)
   Genes: WP_012779858.1

14. Glutamine phosphoribosyldiphosphate amidotransferase (GLUPRT), EC 2.4.2.14
   L-Glutamine + H2O + 5-Phospho-alpha-D-ribose 1-diphosphate => L-Glutamate + Diphosphate + 5-Phospho-beta-D-ribosylamine  (cytosol)
   Genes: WP_015813489.1

15. Phosphoribosylglycinamide synthase (PRAGSr), EC 6.3.4.13
   ATP + Glycine + 5-Phospho-beta-D-ribosylamine <=> ADP + N1-(5-Phospho-D-ribosyl)glycinamide + H+ + Phosphate  (cytosol)
   Genes: WP_015813052.1

16. Dihydroorotic acid (menaquinone-8) (DHORD5)
   (S)-Dihydroorotate + Menaquinone 8 => Menaquinol 8 + Orotate  (cytosol)
   Genes: WP_015812648.1

17. Dihydoorotic acid dehydrogenase  irreversible (DHORDi), EC 1.3.99.11
   (S)-Dihydroorotate + O2 => Hydrogen peroxide + Orotate  (cytosol)
   Genes: WP_015812648.1

18. IMP dehydrogenase (IMPD), EC 1.1.1.205
   H2O + IMP + NAD+ => H+ + NADH + Xanthosine 5'-phosphate  (cytosol)
   Genes: WP_012779852.1 or WP_015813885.1

19. GMP synthase (GMPS), EC 6.3.5.2
   ATP + Ammonium + Xanthosine 5'-phosphate => AMP + GMP + 2 H+ + Diphosphate  (cytosol)
   Genes: WP_015812163.1 or WP_015814116.1

20. Guanylate kinase  GMPdATP (GK2), EC 2.7.4.8
   DATP + GMP <=> DADP + GDP  (cytosol)
   Genes: WP_015813275.1

21. GMP synthase (GMPS2), EC 6.3.5.2
   ATP + L-Glutamine + H2O + Xanthosine 5'-phosphate => AMP + L-Glutamate + GMP + 2 H+ + Diphosphate  (cytosol)
   Genes: WP_015812163.1 or WP_015814116.1

22. Orotidine-5'-phosphate decarboxylase (OMPDC), EC 4.1.1.23
   H+ + Orotidine 5'-phosphate => CO2 + UMP  (cytosol)
   Genes: WP_015812430.1

23. Phosphoribosylaminoimidazolesuccinocarboxamide synthase (PRASCSi), EC 6.3.2.6
   5-amino-1-(5-phospho-D-ribosyl)imidazole-4-carboxylate + L-Aspartate + ATP => (S)-2-[5-Amino-1-(5-phospho-D-ribosyl)imidazole-4-carboxamido]succinate + ADP + H+ + Phosphate  (cytosol)
   Genes: WP_015814912.1